One subsystem of AGORA2 Escherichia coli KTE29, a genome-scale metabolic model of Escherichia coli KTE29, version 2.01: 1156 reactions (part 5 of 5).

937. Glucuronate transport in via proton symport SKF 104557 Carbamyl Glucuronide, periplasmatic
   H+ [periplasm] + SKF 104557 Carbamyl Glucuronide [periplasm] → H+ [cytosol] + SKF 104557 Carbamyl Glucuronide [cytosol]

938. beta-glucuronidase reaction product export SKF 104557  (N-Despropyl Ropinirole), periplasmatic
   SKF 104557 (N-Despropyl Ropinirole) [cytosol] → SKF 104557 (N-Despropyl Ropinirole) [periplasm]

939. SKF 104557  (N-Despropyl Ropinirole) diffusion extracellular to periplasm
   SKF 104557 (N-Despropyl Ropinirole) [extracellular space] ⇌ SKF 104557 (N-Despropyl Ropinirole) [periplasm]

940. SKF 96990 Glucuronide diffusion extracellular to periplasm
   SKF 96990 Glucuronide [extracellular space] ⇌ SKF 96990 Glucuronide [periplasm]

941. Glucuronate transport in via proton symport SKF 96990 Glucuronide, periplasmatic
   H+ [periplasm] + SKF 96990 Glucuronide [periplasm] → H+ [cytosol] + SKF 96990 Glucuronide [cytosol]

942. beta-glucuronidase reaction product export SKF 96990, periplasmatic
   SKF 96990 [cytosol] → SKF 96990 [periplasm]

943. SKF 96990 diffusion extracellular to periplasm
   SKF 96990 [extracellular space] ⇌ SKF 96990 [periplasm]

944. SKF 89124 Glucuronide diffusion extracellular to periplasm
   SKF 89124 Glucuronide [extracellular space] ⇌ SKF 89124 Glucuronide [periplasm]

945. Glucuronate transport in via proton symport SKF 89124 Glucuronide, periplasmatic
   H+ [periplasm] + SKF 89124 Glucuronide [periplasm] → H+ [cytosol] + SKF 89124 Glucuronide [cytosol]

946. beta-glucuronidase reaction product export Hydroxy Ropinirole, periplasmatic
   Hydroxy Ropinirole [cytosol] → Hydroxy Ropinirole [periplasm]

947. Hydroxy Ropinirole diffusion extracellular to periplasm
   Hydroxy Ropinirole [extracellular space] ⇌ Hydroxy Ropinirole [periplasm]

948. rosuvastatin-glucuronide diffusion extracellular to periplasm
   rosuvastatin-glucuronide [extracellular space] ⇌ rosuvastatin-glucuronide [periplasm]

949. Glucuronate transport in via proton symport rosuvastatin-glucuronide, periplasmatic
   H+ [periplasm] + rosuvastatin-glucuronide [periplasm] → H+ [cytosol] + rosuvastatin-glucuronide [cytosol]

950. beta-glucuronidase reaction product export rosuvastatin, periplasmatic
   rosuvastatin [cytosol] → rosuvastatin [periplasm]

951. rosuvastatin diffusion extracellular to periplasm
   rosuvastatin [extracellular space] ⇌ rosuvastatin [periplasm]

952. R-6-Hydroxywarfarin Glucuronate diffusion extracellular to periplasm
   R-6-Hydroxywarfarin Glucuronate [extracellular space] ⇌ R-6-Hydroxywarfarin Glucuronate [periplasm]

953. Glucuronate transport in via proton symport R-6-Hydroxywarfarin Glucuronate, periplasmatic
   R-6-Hydroxywarfarin Glucuronate [periplasm] + H+ [periplasm] → R-6-Hydroxywarfarin Glucuronate [cytosol] + H+ [cytosol]

954. beta-glucuronidase reaction product export R-6-Hydroxywarfarin, periplasmatic
   R-6-Hydroxywarfarin [cytosol] → R-6-Hydroxywarfarin [periplasm]

955. R-6-Hydroxywarfarin diffusion extracellular to periplasm
   R-6-Hydroxywarfarin [extracellular space] ⇌ R-6-Hydroxywarfarin [periplasm]

956. R-7-Hydroxy Warfarin Glucuronate diffusion extracellular to periplasm
   R-7-Hydroxy Warfarin Glucuronate [extracellular space] ⇌ R-7-Hydroxy Warfarin Glucuronate [periplasm]

957. Glucuronate transport in via proton symport R-7-Hydroxy Warfarin Glucuronate, periplasmatic
   R-7-Hydroxy Warfarin Glucuronate [periplasm] + H+ [periplasm] → R-7-Hydroxy Warfarin Glucuronate [cytosol] + H+ [cytosol]

958. beta-glucuronidase reaction product export R-7-Hydroxywarfarin, periplasmatic
   R-7-Hydroxywarfarin [cytosol] → R-7-Hydroxywarfarin [periplasm]

959. R-7-Hydroxywarfarin diffusion extracellular to periplasm
   R-7-Hydroxywarfarin [extracellular space] ⇌ R-7-Hydroxywarfarin [periplasm]

960. R-8-Hydroxywarfarin Glucuronate diffusion extracellular to periplasm
   R-8-Hydroxywarfarin Glucuronate [extracellular space] ⇌ R-8-Hydroxywarfarin Glucuronate [periplasm]

961. Glucuronate transport in via proton symport R-8-Hydroxywarfarin Glucuronate, periplasmatic
   R-8-Hydroxywarfarin Glucuronate [periplasm] + H+ [periplasm] → R-8-Hydroxywarfarin Glucuronate [cytosol] + H+ [cytosol]

962. beta-glucuronidase reaction product export R-8-Hydroxywarfarin, periplasmatic
   R-8-Hydroxywarfarin [cytosol] → R-8-Hydroxywarfarin [periplasm]

963. R-8-Hydroxywarfarin diffusion extracellular to periplasm
   R-8-Hydroxywarfarin [extracellular space] ⇌ R-8-Hydroxywarfarin [periplasm]

964. Salicin diffusion extracellular to periplasm
   Salicin [extracellular space] ⇌ Salicin [periplasm]

965. salicin transport via PEP:Pyr PTS, periplasmatic
   Phosphoenolpyruvate [cytosol] + Salicin [periplasm] → Pyruvate [cytosol] + Salicin 6-phosphate [cytosol]

966. D-glucitol diffusion extracellular to periplasm
   D-glucitol [extracellular space] ⇌ D-glucitol [periplasm]

967. D sorbitol transport via PEPPyr PTS, periplasmatic
   Phosphoenolpyruvate [cytosol] + D-glucitol [periplasm] → Pyruvate [cytosol] + D-Sorbitol 6-phosphate [cytosol]

968. beta-glucuronidase reaction product export Sb-611855 (Intermediate Of M3), periplasmatic
   Sb-611855 (Intermediate Of M3) [cytosol] → Sb-611855 (Intermediate Of M3) [periplasm]

969. Sb-611855 (Intermediate Of M3) diffusion extracellular to periplasm
   Sb-611855 (Intermediate Of M3) [extracellular space] ⇌ Sb-611855 (Intermediate Of M3) [periplasm]

970. beta-glucuronidase reaction product export Sb_Y (Intermediate Of M4), periplasmatic
   Sb_Y (Intermediate Of M4) [cytosol] → Sb_Y (Intermediate Of M4) [periplasm]

971. Sb_Y (Intermediate Of M4) diffusion extracellular to periplasm
   Sb_Y (Intermediate Of M4) [extracellular space] ⇌ Sb_Y (Intermediate Of M4) [periplasm]

972. SCH 488128 diffusion extracellular to periplasm
   SCH 488128 [extracellular space] ⇌ SCH 488128 [periplasm]

973. Glucuronate transport in via proton symport SCH 488128, periplasmatic
   H+ [periplasm] + SCH 488128 [periplasm] → H+ [cytosol] + SCH 488128 [cytosol]

974. SCH 57871 Glucuronide diffusion extracellular to periplasm
   SCH 57871 Glucuronide [extracellular space] ⇌ SCH 57871 Glucuronide [periplasm]

975. Glucuronate transport in via proton symport SCH 57871 Glucuronide, periplasmatic
   H+ [periplasm] + SCH 57871 Glucuronide [periplasm] → H+ [cytosol] + SCH 57871 Glucuronide [cytosol]

976. beta-glucuronidase reaction product export SCH 57871, periplasmatic
   SCH 57871 [cytosol] → SCH 57871 [periplasm]

977. SCH 57871 diffusion extracellular to periplasm
   SCH 57871 [extracellular space] ⇌ SCH 57871 [periplasm]

978. selenite diffusion extracellular to periplasm
   selenite [extracellular space] ⇌ selenite [periplasm]

979. selenate diffusion extracellular to periplasm
   selenate [extracellular space] ⇌ selenate [periplasm]

980. D-serine diffusion extracellular to periplasm
   D-serine [extracellular space] ⇌ D-serine [periplasm]

981. d_Serine transport via proton symport, periplasmatic
   H+ [periplasm] + D-serine [periplasm] ⇌ H+ [cytosol] + D-serine [cytosol]

982. L-serine diffusion extracellular to periplasm
   L-serine [extracellular space] ⇌ L-serine [periplasm]

983. Major Facilitator (Mfs) Tcdb:2.A.18.8.1, periplasmatic
   H+ [periplasm] + L-serine [periplasm] → H+ [cytosol] + L-serine [cytosol]

984. Major Facilitator (Mfs) Tcdb:2.A.1.44.1, periplasmatic
   L-serine [periplasm] ⇌ L-serine [cytosol]

985. Nw 1689 Acyl Glucuronide diffusion extracellular to periplasm
   Nw 1689 Acyl Glucuronide [extracellular space] ⇌ Nw 1689 Acyl Glucuronide [periplasm]

986. Glucuronate transport in via proton symport Nw 1689 Acyl Glucuronide, periplasmatic
   H+ [periplasm] + Nw 1689 Acyl Glucuronide [periplasm] → H+ [cytosol] + Nw 1689 Acyl Glucuronide [cytosol]

987. beta-glucuronidase reaction product export Nw 1689 (N-Dealkylated Safinamide), periplasmatic
   Nw 1689 (N-Dealkylated Safinamide) [cytosol] → Nw 1689 (N-Dealkylated Safinamide) [periplasm]

988. Nw 1689 (N-Dealkylated Safinamide) diffusion extracellular to periplasm
   Nw 1689 (N-Dealkylated Safinamide) [extracellular space] ⇌ Nw 1689 (N-Dealkylated Safinamide) [periplasm]

989. Sulfathiazole Glucuronide diffusion extracellular to periplasm
   Sulfathiazole Glucuronide [extracellular space] ⇌ Sulfathiazole Glucuronide [periplasm]

990. Glucuronate transport in via proton symport Sulfathiazole Glucuronide, periplasmatic
   H+ [periplasm] + Sulfathiazole Glucuronide [periplasm] → H+ [cytosol] + Sulfathiazole Glucuronide [cytosol]

991. beta-glucuronidase reaction product export Sulfathiazole, periplasmatic
   Sulfathiazole [cytosol] → Sulfathiazole [periplasm]

992. Sulfathiazole diffusion extracellular to periplasm
   Sulfathiazole [extracellular space] ⇌ Sulfathiazole [periplasm]

993. Siroheme diffusion extracellular to periplasm
   Siroheme [extracellular space] ⇌ Siroheme [periplasm]

994. Siroheme transport via ABC system, periplasmatic
   ATP [cytosol] + H2O [cytosol] + Siroheme [periplasm] → ADP [cytosol] + H+ [cytosol] + phosphate [cytosol] + Siroheme [cytosol]

995. simvastatin-acyl-glucuronide diffusion extracellular to periplasm
   simvastatin-acyl-glucuronide [extracellular space] ⇌ simvastatin-acyl-glucuronide [periplasm]

996. Glucuronate transport in via proton symport simvastatin-acyl-glucuronide, periplasmatic
   H+ [periplasm] + simvastatin-acyl-glucuronide [periplasm] → H+ [cytosol] + simvastatin-acyl-glucuronide [cytosol]

997. 2-Sulfamoylacetylphenol Glucuronide diffusion extracellular to periplasm
   2-Sulfamoylacetylphenol Glucuronide [extracellular space] ⇌ 2-Sulfamoylacetylphenol Glucuronide [periplasm]

998. Glucuronate transport in via proton symport 2-Sulfamoylacetylphenol Glucuronide, periplasmatic
   H+ [periplasm] + 2-Sulfamoylacetylphenol Glucuronide [periplasm] → H+ [cytosol] + 2-Sulfamoylacetylphenol Glucuronide [cytosol]

999. beta-glucuronidase reaction product export 2-Sulfamoylacetylphenol, periplasmatic
   2-Sulfamoylacetylphenol [cytosol] → 2-Sulfamoylacetylphenol [periplasm]

1000. 2-Sulfamoylacetylphenol diffusion extracellular to periplasm
   2-Sulfamoylacetylphenol [extracellular space] ⇌ 2-Sulfamoylacetylphenol [periplasm]

1001. beta-glucuronidase reaction product export simvastatin dihydroxy acid form, periplasmatic
   simvastatin dihydroxy acid form [cytosol] → simvastatin dihydroxy acid form [periplasm]

1002. simvastatin dihydroxy acid form diffusion extracellular to periplasm
   simvastatin dihydroxy acid form [extracellular space] ⇌ simvastatin dihydroxy acid form [periplasm]

1003. SN38 glucuronide diffusion extracellular to periplasm
   SN38 glucuronide [extracellular space] ⇌ SN38 glucuronide [periplasm]

1004. Glucuronate transport in via proton symport SN38 glucuronide, periplasmatic
   H+ [periplasm] + SN38 glucuronide [periplasm] → H+ [cytosol] + SN38 glucuronide [cytosol]

1005. beta-glucuronidase reaction product export SN-38 (active metabolite of irinotecan), periplasmatic
   SN-38 [cytosol] → SN-38 [periplasm]

1006. SN-38 diffusion extracellular to periplasm
   SN-38 [extracellular space] ⇌ SN-38 [periplasm]

1007. sulfate diffusion extracellular to periplasm
   sulfate [extracellular space] ⇌ sulfate [periplasm]

1008. sulfate transport in via proton symport, periplasmatic
   H+ [periplasm] + sulfate [periplasm] ⇌ H+ [cytosol] + sulfate [cytosol]

1009. sulfate transport via ABC system, periplasmatic, EC 3.6.3.25
   ATP [cytosol] + H2O [cytosol] + sulfate [periplasm] → ADP [cytosol] + H+ [cytosol] + phosphate [cytosol] + sulfate [cytosol]

1010. Spermidine diffusion extracellular to periplasm
   Spermidine [extracellular space] ⇌ Spermidine [periplasm]

1011. spermidine transport via ABC system, periplasmatic, EC 3.6.3.31
   ATP [cytosol] + H2O [cytosol] + Spermidine [periplasm] → ADP [cytosol] + H+ [cytosol] + phosphate [cytosol] + Spermidine [cytosol]

1012. Sulfinpyrazone Glucuronide diffusion extracellular to periplasm
   Sulfinpyrazone Glucuronide [extracellular space] ⇌ Sulfinpyrazone Glucuronide [periplasm]

1013. Glucuronate transport in via proton symport Sulfinpyrazone Glucuronide, periplasmatic
   H+ [periplasm] + Sulfinpyrazone Glucuronide [periplasm] → H+ [cytosol] + Sulfinpyrazone Glucuronide [cytosol]

1014. Sulfinpyrazone Sulfone Glucuronide diffusion extracellular to periplasm
   Sulfinpyrazone Sulfone Glucuronide [extracellular space] ⇌ Sulfinpyrazone Sulfone Glucuronide [periplasm]

1015. Glucuronate transport in via proton symport Sulfinpyrazone Sulfone Glucuronide, periplasmatic
   H+ [periplasm] + Sulfinpyrazone Sulfone Glucuronide [periplasm] → H+ [cytosol] + Sulfinpyrazone Sulfone Glucuronide [cytosol]

1016. beta-glucuronidase reaction product export Sulfinpyrazone Sulfone, periplasmatic
   Sulfinpyrazone Sulfone [cytosol] → Sulfinpyrazone Sulfone [periplasm]

1017. Sulfinpyrazone Sulfone diffusion extracellular to periplasm
   Sulfinpyrazone Sulfone [extracellular space] ⇌ Sulfinpyrazone Sulfone [periplasm]

1018. beta-glucuronidase reaction product export Sulfinpyrazone, periplasmatic
   Sulfinpyrazone [cytosol] → Sulfinpyrazone [periplasm]

1019. Sulfinpyrazone diffusion extracellular to periplasm
   Sulfinpyrazone [extracellular space] ⇌ Sulfinpyrazone [periplasm]

1020. Sitagliptin M3 (Ether Glucuronide Conjugate Of A Hydroxylated Derivative) diffusion extracellular to periplasm
   Sitagliptin M3 (Ether Glucuronide Conjugate Of A Hydroxylated Derivative) [extracellular space] ⇌ Sitagliptin M3 (Ether Glucuronide Conjugate Of A Hydroxylated Derivative) [periplasm]

1021. Glucuronate transport in via proton symport Sitagliptin M3 (Ether Glucuronide Conjugate Of A Hydroxylated Derivative), periplasm... <Preview truncated at 128 characters>
   H+ [periplasm] + Sitagliptin M3 (Ether Glucuronide Conjugate Of A Hydroxylated Derivative) [periplasm] → H+ [cytosol] + Sitagliptin M3 (Ether Glucuronide Conjugate Of A Hydroxylated Derivative) [cytosol]

1022. Sitagliptin M4 (N-Carbomyl Glucuronide Conjugate) diffusion extracellular to periplasm
   Sitagliptin M4 (N-Carbomyl Glucuronide Conjugate) [extracellular space] ⇌ Sitagliptin M4 (N-Carbomyl Glucuronide Conjugate) [periplasm]

1023. Glucuronate transport in via proton symport Sitagliptin M4 (N-Carbomyl Glucuronide Conjugate), periplasmatic
   H+ [periplasm] + Sitagliptin M4 (N-Carbomyl Glucuronide Conjugate) [periplasm] → H+ [cytosol] + Sitagliptin M4 (N-Carbomyl Glucuronide Conjugate) [cytosol]

1024. beta-glucuronidase reaction product export Sitagliptin, periplasmatic
   Sitagliptin [cytosol] → Sitagliptin [periplasm]

1025. Sitagliptin diffusion extracellular to periplasm
   Sitagliptin [extracellular space] ⇌ Sitagliptin [periplasm]

1026. Stachyose diffusion extracellular to periplasm
   Stachyose [extracellular space] ⇌ Stachyose [periplasm]

1027. stachyose transport via ABC system (import), periplasmatic
   ATP [cytosol] + H2O [cytosol] + Stachyose [periplasm] → ADP [cytosol] + H+ [cytosol] + phosphate [cytosol] + Stachyose [cytosol]

1028. Sucrose diffusion extracellular to periplasm
   Sucrose [extracellular space] ⇌ Sucrose [periplasm]

1029. sucrose transport via PEP:Pyr PTS, periplasmatic
   Phosphoenolpyruvate [cytosol] + Sucrose [periplasm] → Pyruvate [cytosol] + Sucrose 6-phosphate [cytosol]

1030. sulfoacetate diffusion extracellular to periplasm
   sulfoacetate [extracellular space] ⇌ sulfoacetate [periplasm]

1031. sulfoacetate transport via ABC system, periplasmatic
   ATP [cytosol] + H2O [cytosol] + sulfoacetate [periplasm] → ADP [cytosol] + H+ [cytosol] + phosphate [cytosol] + sulfoacetate [cytosol]

1032. S-4-Hydroxywarfarin Glucuronate diffusion extracellular to periplasm
   S-4-Hydroxywarfarin Glucuronate [extracellular space] ⇌ S-4-Hydroxywarfarin Glucuronate [periplasm]

1033. Glucuronate transport in via proton symport S-4-Hydroxywarfarin Glucuronate, periplasmatic
   S-4-Hydroxywarfarin Glucuronate [periplasm] + H+ [periplasm] → S-4-Hydroxywarfarin Glucuronate [cytosol] + H+ [cytosol]

1034. beta-glucuronidase reaction product export S-4-Hydroxywarfarin, periplasmatic
   S-4-Hydroxywarfarin [cytosol] → S-4-Hydroxywarfarin [periplasm]

1035. S-4-Hydroxywarfarin diffusion extracellular to periplasm
   S-4-Hydroxywarfarin [extracellular space] ⇌ S-4-Hydroxywarfarin [periplasm]

1036. S-6-Hydroxywarfarin Glucuronate diffusion extracellular to periplasm
   S-6-Hydroxywarfarin Glucuronate [extracellular space] ⇌ S-6-Hydroxywarfarin Glucuronate [periplasm]

1037. Glucuronate transport in via proton symport S-6-Hydroxywarfarin Glucuronate, periplasmatic
   S-6-Hydroxywarfarin Glucuronate [periplasm] + H+ [periplasm] → S-6-Hydroxywarfarin Glucuronate [cytosol] + H+ [cytosol]

1038. beta-glucuronidase reaction product export S-6-Hydroxywarfarin, periplasmatic
   S-6-Hydroxywarfarin [cytosol] → S-6-Hydroxywarfarin [periplasm]

1039. S-6-Hydroxywarfarin diffusion extracellular to periplasm
   S-6-Hydroxywarfarin [extracellular space] ⇌ S-6-Hydroxywarfarin [periplasm]

1040. D-Tagaturonate diffusion extracellular to periplasm
   D-Tagaturonate [extracellular space] ⇌ D-Tagaturonate [periplasm]

1041. D-Tagaturonate transport via ABC system, periplasmatic
   ATP [cytosol] + H2O [cytosol] + D-Tagaturonate [periplasm] → ADP [cytosol] + H+ [cytosol] + phosphate [cytosol] + D-Tagaturonate [cytosol]

1042. N-(2-Methyl-3-Chlorophenyl)-Anthranilic Acid diffusion extracellular to periplasm
   N-(2-Methyl-3-Chlorophenyl)-Anthranilic Acid [extracellular space] ⇌ N-(2-Methyl-3-Chlorophenyl)-Anthranilic Acid [periplasm]

1043. Glucuronate transport in via proton symport N-(2-Methyl-3-Chlorophenyl)-Anthranilic Acid, periplasmatic
   H+ [periplasm] + N-(2-Methyl-3-Chlorophenyl)-Anthranilic Acid [periplasm] → H+ [cytosol] + N-(2-Methyl-3-Chlorophenyl)-Anthranilic Acid [cytosol]

1044. Taurine diffusion extracellular to periplasm
   Taurine [extracellular space] ⇌ Taurine [periplasm]

1045. taurine transport via ABC system, periplasmatic, EC 3.6.3.36
   ATP [cytosol] + H2O [cytosol] + Taurine [periplasm] → ADP [cytosol] + H+ [cytosol] + phosphate [cytosol] + Taurine [cytosol]

1046. Taurocholate diffusion extracellular to periplasm
   taurocholate [extracellular space] ⇌ taurocholate [periplasm]

1047. taurochenodeoxycholate diffusion extracellular to periplasm
   taurochenodeoxycholate [extracellular space] ⇌ taurochenodeoxycholate [periplasm]

1048. Taurodeoxycholic acid diffusion extracellular to periplasm
   Taurodeoxycholic acid [extracellular space] ⇌ Taurodeoxycholic acid [periplasm]

1049. Troglitazone Glucuronide diffusion extracellular to periplasm
   Troglitazone Glucuronide [extracellular space] ⇌ Troglitazone Glucuronide [periplasm]

1050. Glucuronate transport in via proton symport Troglitazone Glucuronide, periplasmatic
   H+ [periplasm] + Troglitazone Glucuronide [periplasm] → H+ [cytosol] + Troglitazone Glucuronide [cytosol]

1051. beta-glucuronidase reaction product export Troglitazone, periplasmatic
   Troglitazone [cytosol] → Troglitazone [periplasm]

1052. Troglitazone diffusion extracellular to periplasm
   Troglitazone [extracellular space] ⇌ Troglitazone [periplasm]

1053. Tetrahydrofolate secretion, periplasmatic
   5,6,7,8-Tetrahydrofolate [cytosol] → 5,6,7,8-Tetrahydrofolate [periplasm]

1054. 5,6,7,8-Tetrahydrofolate diffusion extracellular to periplasm
   5,6,7,8-Tetrahydrofolate [extracellular space] ⇌ 5,6,7,8-Tetrahydrofolate [periplasm]

1055. Thiamin diffusion extracellular to periplasm
   Thiamin [extracellular space] ⇌ Thiamin [periplasm]

1056. thiamine transport via ABC system, periplasmatic
   ATP [cytosol] + H2O [cytosol] + Thiamin [periplasm] → ADP [cytosol] + H+ [cytosol] + phosphate [cytosol] + Thiamin [cytosol]

1057. Thiamine export via diffusion, periplasmatic
   Thiamin [cytosol] → Thiamin [periplasm]

1058. L-threonine diffusion extracellular to periplasm
   L-threonine [extracellular space] ⇌ L-threonine [periplasm]

1059. L-threonine reversible transport via proton symport, periplasmatic
   H+ [periplasm] + L-threonine [periplasm] ⇌ H+ [cytosol] + L-threonine [cytosol]

1060. beta-glucuronidase reaction product export thiomethyl-sulphoxide-conjugate-acetaminophen, periplasmatic
   thiomethyl-sulphoxide-conjugate-acetaminophen [cytosol] → thiomethyl-sulphoxide-conjugate-acetaminophen [periplasm]

1061. thiomethyl-sulphoxide-conjugate-acetaminophen diffusion extracellular to periplasm
   thiomethyl-sulphoxide-conjugate-acetaminophen [extracellular space] ⇌ thiomethyl-sulphoxide-conjugate-acetaminophen [periplasm]

1062. Thymidine diffusion extracellular to periplasm
   Thymidine [extracellular space] ⇌ Thymidine [periplasm]

1063. Thymidine Transport in via Proton Symport Reversible, periplasmatic
   H+ [periplasm] + Thymidine [periplasm] ⇌ H+ [cytosol] + Thymidine [cytosol]

1064. Thymidine Transport in via Sodium Symport, periplasmatic
   Sodium [periplasm] + Thymidine [periplasm] → Sodium [cytosol] + Thymidine [cytosol]

1065. beta-glucuronidase reaction product export Tolfenamic Acid 1A, periplasmatic
   Tolfenamic Acid 1A [cytosol] → Tolfenamic Acid 1A [periplasm]

1066. Tolfenamic Acid 1A diffusion extracellular to periplasm
   Tolfenamic Acid 1A [extracellular space] ⇌ Tolfenamic Acid 1A [periplasm]

1067. beta-glucuronidase reaction product export Tolfenamic Acid 1B, periplasmatic
   Tolfenamic Acid 1B [cytosol] → Tolfenamic Acid 1B [periplasm]

1068. Tolfenamic Acid 1B diffusion extracellular to periplasm
   Tolfenamic Acid 1B [extracellular space] ⇌ Tolfenamic Acid 1B [periplasm]

1069. beta-glucuronidase reaction product export Tolfenamic Acid 1X, periplasmatic
   Tolfenamic Acid 1X [cytosol] → Tolfenamic Acid 1X [periplasm]

1070. Tolfenamic Acid 1X diffusion extracellular to periplasm
   Tolfenamic Acid 1X [extracellular space] ⇌ Tolfenamic Acid 1X [periplasm]

1071. beta-glucuronidase reaction product export Tolfenamic Acid 2A, periplasmatic
   Tolfenamic Acid 2A [cytosol] → Tolfenamic Acid 2A [periplasm]

1072. Tolfenamic Acid 2A diffusion extracellular to periplasm
   Tolfenamic Acid 2A [extracellular space] ⇌ Tolfenamic Acid 2A [periplasm]

1073. beta-glucuronidase reaction product export Tolfenamic Acid 2, periplasmatic
   Tolfenamic Acid 2 [cytosol] → Tolfenamic Acid 2 [periplasm]

1074. Tolfenamic Acid 2 diffusion extracellular to periplasm
   Tolfenamic Acid 2 [extracellular space] ⇌ Tolfenamic Acid 2 [periplasm]

1075. beta-glucuronidase reaction product export Tolfenamic Acid 3, periplasmatic
   Tolfenamic Acid 3 [cytosol] → Tolfenamic Acid 3 [periplasm]

1076. Tolfenamic Acid 3 diffusion extracellular to periplasm
   Tolfenamic Acid 3 [extracellular space] ⇌ Tolfenamic Acid 3 [periplasm]

1077. beta-glucuronidase reaction product export Tolfenamic Acid 4, periplasmatic
   Tolfenamic Acid 4 [cytosol] → Tolfenamic Acid 4 [periplasm]

1078. Tolfenamic Acid 4 diffusion extracellular to periplasm
   Tolfenamic Acid 4 [extracellular space] ⇌ Tolfenamic Acid 4 [periplasm]

1079. N-(2-Hydroxymethyl-3-Chlorophenyl)-Anthranilic Acid  diffusion extracellular to periplasm
   N-(2-Hydroxymethyl-3-Chlorophenyl)-Anthranilic Acid [extracellular space] ⇌ N-(2-Hydroxymethyl-3-Chlorophenyl)-Anthranilic Acid [periplasm]

1080. Glucuronate transport in via proton symport N-(2-Hydroxymethyl-3-Chlorophenyl)-Anthranilic Acid, periplasmatic
   H+ [periplasm] + N-(2-Hydroxymethyl-3-Chlorophenyl)-Anthranilic Acid [periplasm] → H+ [cytosol] + N-(2-Hydroxymethyl-3-Chlorophenyl)-Anthranilic Acid [cytosol]

1081. N-(2-Hydroxymethyl-3-Chloro-4-Hydroxyphenyl)-Anthranilic Acid  diffusion extracellular to periplasm
   N-(2-Hydroxymethyl-3-Chloro-4-Hydroxyphenyl)-Anthranilic Acid [extracellular space] ⇌ N-(2-Hydroxymethyl-3-Chloro-4-Hydroxyphenyl)-Anthranilic Acid [periplasm]

1082. Glucuronate transport in via proton symport N-(2-Hydroxymethyl-3-Chloro-4-Hydroxyphenyl)-Anthranilic Acid, periplasmatic
   H+ [periplasm] + N-(2-Hydroxymethyl-3-Chloro-4-Hydroxyphenyl)-Anthranilic Acid [periplasm] → H+ [cytosol] + N-(2-Hydroxymethyl-3-Chloro-4-Hydroxyphenyl)-Anthranilic Acid [cytosol]

1083. N-(2-Formyl-3-Chlorophenyl) Anthranilic Acid  diffusion extracellular to periplasm
   N-(2-Formyl-3-Chlorophenyl) Anthranilic Acid [extracellular space] ⇌ N-(2-Formyl-3-Chlorophenyl) Anthranilic Acid [periplasm]

1084. Glucuronate transport in via proton symport N-(2-Formyl-3-Chlorophenyl) Anthranilic Acid, periplasmatic
   H+ [periplasm] + N-(2-Formyl-3-Chlorophenyl) Anthranilic Acid [periplasm] → H+ [cytosol] + N-(2-Formyl-3-Chlorophenyl) Anthranilic Acid [cytosol]

1085. Tolfenamic Acid M4A diffusion extracellular to periplasm
   Tolfenamic Acid M4A [extracellular space] ⇌ Tolfenamic Acid M4A [periplasm]

1086. Glucuronate transport in via proton symport Tolfenamic Acid M4A, periplasmatic
   H+ [periplasm] + Tolfenamic Acid M4A [periplasm] → H+ [cytosol] + Tolfenamic Acid M4A [cytosol]

1087. N-(2-Methyl-3- Chloro-4-Hydroxyphenyl)-Anthranilic Acid  diffusion extracellular to periplasm
   N-(2-Methyl-3- Chloro-4-Hydroxyphenyl)-Anthranilic Acid [extracellular space] ⇌ N-(2-Methyl-3- Chloro-4-Hydroxyphenyl)-Anthranilic Acid [periplasm]

1088. Glucuronate transport in via proton symport N-(2-Methyl-3- Chloro-4-Hydroxyphenyl)-Anthranilic Acid, periplasmatic
   H+ [periplasm] + N-(2-Methyl-3- Chloro-4-Hydroxyphenyl)-Anthranilic Acid [periplasm] → H+ [cytosol] + N-(2-Methyl-3- Chloro-4-Hydroxyphenyl)-Anthranilic Acid [cytosol]

1089. Tolfenamic Acid M5A diffusion extracellular to periplasm
   Tolfenamic Acid M5A [extracellular space] ⇌ Tolfenamic Acid M5A [periplasm]

1090. Glucuronate transport in via proton symport Tolfenamic Acid M5A, periplasmatic
   H+ [periplasm] + Tolfenamic Acid M5A [periplasm] → H+ [cytosol] + Tolfenamic Acid M5A [cytosol]

1091. Tolfenamic Acid M5B diffusion extracellular to periplasm
   Tolfenamic Acid M5B [extracellular space] ⇌ Tolfenamic Acid M5B [periplasm]

1092. Glucuronate transport in via proton symport Tolfenamic Acid M5B, periplasmatic
   H+ [periplasm] + Tolfenamic Acid M5B [periplasm] → H+ [cytosol] + Tolfenamic Acid M5B [cytosol]

1093. N-(2-Methyl-3-Chloro-5-Hydroxyphenyl)-Anthranilic Acid  diffusion extracellular to periplasm
   N-(2-Methyl-3-Chloro-5-Hydroxyphenyl)-Anthranilic Acid [extracellular space] ⇌ N-(2-Methyl-3-Chloro-5-Hydroxyphenyl)-Anthranilic Acid [periplasm]

1094. Glucuronate transport in via proton symport N-(2-Methyl-3-Chloro-5-Hydroxyphenyl)-Anthranilic Acid, periplasmatic
   H+ [periplasm] + N-(2-Methyl-3-Chloro-5-Hydroxyphenyl)-Anthranilic Acid [periplasm] → H+ [cytosol] + N-(2-Methyl-3-Chloro-5-Hydroxyphenyl)-Anthranilic Acid [cytosol]

1095. beta-glucuronidase reaction product export N-(2-Methyl-3-Chloro-5-Hydroxyphenyl)-Anthranilic Acid, periplasmatic
   N-(2-Methyl-3-Chloro-5-Hydroxyphenyl)-Anthranilic Acid [cytosol] → N-(2-Methyl-3-Chloro-5-Hydroxyphenyl)-Anthranilic Acid [periplasm]

1096. N-(2-Carboxy-3-Chlorophenyl)-Anthranilic Acid  diffusion extracellular to periplasm
   N-(2-Carboxy-3-Chlorophenyl)-Anthranilic Acid [extracellular space] ⇌ N-(2-Carboxy-3-Chlorophenyl)-Anthranilic Acid [periplasm]

1097. Glucuronate transport in via proton symport N-(2-Carboxy-3-Chlorophenyl)-Anthranilic Acid, periplasmatic
   H+ [periplasm] + N-(2-Carboxy-3-Chlorophenyl)-Anthranilic Acid [periplasm] → H+ [cytosol] + N-(2-Carboxy-3-Chlorophenyl)-Anthranilic Acid [cytosol]

1098. N-(2-Methyl-3-Chloro-4-Metoxyphenyl)-Anthranilic Acid  diffusion extracellular to periplasm
   N-(2-Methyl-3-Chloro-4-Metoxyphenyl)-Anthranilic Acid [extracellular space] ⇌ N-(2-Methyl-3-Chloro-4-Metoxyphenyl)-Anthranilic Acid [periplasm]

1099. Glucuronate transport in via proton symport N-(2-Methyl-3-Chloro-4-Metoxyphenyl)-Anthranilic Acid, periplasmatic
   H+ [periplasm] + N-(2-Methyl-3-Chloro-4-Metoxyphenyl)-Anthranilic Acid [periplasm] → H+ [cytosol] + N-(2-Methyl-3-Chloro-4-Metoxyphenyl)-Anthranilic Acid [cytosol]

1100. beta-glucuronidase reaction product export Tolfenamic Acid, periplasmatic
   Tolfenamic Acid [cytosol] → Tolfenamic Acid [periplasm]

1101. Tolfenamic Acid diffusion extracellular to periplasm
   Tolfenamic Acid [extracellular space] ⇌ Tolfenamic Acid [periplasm]

1102. Telmisartan Glucuronide diffusion extracellular to periplasm
   Telmisartan Glucuronide [extracellular space] ⇌ Telmisartan Glucuronide [periplasm]

1103. Glucuronate transport in via proton symport Telmisartan Glucuronide, periplasmatic
   H+ [periplasm] + Telmisartan Glucuronide [periplasm] → H+ [cytosol] + Telmisartan Glucuronide [cytosol]

1104. beta-glucuronidase reaction product export Telmisartan, periplasmatic
   Telmisartan [cytosol] → Telmisartan [periplasm]

1105. Telmisartan diffusion extracellular to periplasm
   Telmisartan [extracellular space] ⇌ Telmisartan [periplasm]

1106. beta-glucuronidase reaction product export thiomethyl-conjugate-acetaminophen, periplasmatic
   thiomethyl-conjugate-acetaminophen [cytosol] → thiomethyl-conjugate-acetaminophen [periplasm]

1107. thiomethyl-conjugate-acetaminophen diffusion extracellular to periplasm
   thiomethyl-conjugate-acetaminophen [extracellular space] ⇌ thiomethyl-conjugate-acetaminophen [periplasm]

1108. Trimethylamine N-oxide diffusion extracellular to periplasm
   Trimethylamine N-oxide [extracellular space] ⇌ Trimethylamine N-oxide [periplasm]

1109. trimethylamine diffusion extracellular to periplasm
   trimethylamine [extracellular space] ⇌ trimethylamine [periplasm]

1110. Tolcapone N-Acetyl Amino Glucuronide diffusion extracellular to periplasm
   Tolcapone N-Acetyl Amino Glucuronide [extracellular space] ⇌ Tolcapone N-Acetyl Amino Glucuronide [periplasm]

1111. Glucuronate transport in via proton symport Tolcapone N-Acetyl Amino Glucuronide, periplasmatic
   H+ [periplasm] + Tolcapone N-Acetyl Amino Glucuronide [periplasm] → H+ [cytosol] + Tolcapone N-Acetyl Amino Glucuronide [cytosol]

1112. beta-glucuronidase reaction product export Tolcapone N-Acetyl Amino Metabolite, periplasmatic
   Tolcapone N-Acetyl Amino Metabolite [cytosol] → Tolcapone N-Acetyl Amino Metabolite [periplasm]

1113. Tolcapone N-Acetyl Amino Metabolite diffusion extracellular to periplasm
   Tolcapone N-Acetyl Amino Metabolite [extracellular space] ⇌ Tolcapone N-Acetyl Amino Metabolite [periplasm]

1114. Tolcapone Amine Glucuronide diffusion extracellular to periplasm
   Tolcapone Amine Glucuronide [extracellular space] ⇌ Tolcapone Amine Glucuronide [periplasm]

1115. Glucuronate transport in via proton symport Tolcapone Amine Glucuronide, periplasmatic
   H+ [periplasm] + Tolcapone Amine Glucuronide [periplasm] → H+ [cytosol] + Tolcapone Amine Glucuronide [cytosol]

1116. beta-glucuronidase reaction product export Tolcapone Amine Derivative, periplasmatic
   Tolcapone Amine Derivative [cytosol] → Tolcapone Amine Derivative [periplasm]

1117. Tolcapone Amine Derivative diffusion extracellular to periplasm
   Tolcapone Amine Derivative [extracellular space] ⇌ Tolcapone Amine Derivative [periplasm]

1118. Tolcapone 3-Beta-D-Glucuronide diffusion extracellular to periplasm
   Tolcapone 3-Beta-D-Glucuronide [extracellular space] ⇌ Tolcapone 3-Beta-D-Glucuronide [periplasm]

1119. Glucuronate transport in via proton symport Tolcapone 3-Beta-D-Glucuronide, periplasmatic
   H+ [periplasm] + Tolcapone 3-Beta-D-Glucuronide [periplasm] → H+ [cytosol] + Tolcapone 3-Beta-D-Glucuronide [cytosol]

1120. beta-glucuronidase reaction product export Tolcapone?Ñ?è, periplasmatic
   Tolcapone [cytosol] → Tolcapone [periplasm]

1121. Tolcapone?Ñ?è diffusion extracellular to periplasm
   Tolcapone [extracellular space] ⇌ Tolcapone [periplasm]

1122. beta-glucuronidase reaction product export Tempol Hydroxylamine, periplasmatic
   Tempol Hydroxylamine [cytosol] → Tempol Hydroxylamine [periplasm]

1123. Tempol Hydroxylamine diffusion extracellular to periplasm
   Tempol Hydroxylamine [extracellular space] ⇌ Tempol Hydroxylamine [periplasm]

1124. Tempol 1-O-Glucuronide And 4-O-Glucoside diffusion extracellular to periplasm
   Tempol 1-O-Glucuronide And 4-O-Glucoside [extracellular space] ⇌ Tempol 1-O-Glucuronide And 4-O-Glucoside [periplasm]

1125. Glucuronate transport in via proton symport Tempol 1-O-Glucuronide And 4-O-Glucoside, periplasmatic
   H+ [periplasm] + Tempol 1-O-Glucuronide And 4-O-Glucoside [periplasm] → H+ [cytosol] + Tempol 1-O-Glucuronide And 4-O-Glucoside [cytosol]

1126. Tempol 4-O-Glucuronide diffusion extracellular to periplasm
   Tempol 4-O-Glucuronide [extracellular space] ⇌ Tempol 4-O-Glucuronide [periplasm]

1127. Glucuronate transport in via proton symport Tempol 4-O-Glucuronide, periplasmatic
   H+ [periplasm] + Tempol 4-O-Glucuronide [periplasm] → H+ [cytosol] + Tempol 4-O-Glucuronide [cytosol]

1128. beta-glucuronidase reaction product export Tempol 4-O-Glucoside, periplasmatic
   Tempol 4-O-Glucoside [cytosol] → Tempol 4-O-Glucoside [periplasm]

1129. Tempol 4-O-Glucoside diffusion extracellular to periplasm
   Tempol 4-O-Glucoside [extracellular space] ⇌ Tempol 4-O-Glucoside [periplasm]

1130. Trehalose diffusion extracellular to periplasm
   Trehalose [extracellular space] ⇌ Trehalose [periplasm]

1131. trehalose transport via PEP:Pyr PTS, periplasmatic, EC 2.7.1.69
   Phosphoenolpyruvate [cytosol] + Trehalose [periplasm] → Pyruvate [cytosol] + alpha,alpha-Trehalose 6-phosphate [cytosol]

1132. L-tryptophan diffusion extracellular to periplasm
   L-tryptophan [extracellular space] ⇌ L-tryptophan [periplasm]

1133. L-tryptophan reversible transport via proton symport, periplasmatic
   H+ [periplasm] + L-tryptophan [periplasm] ⇌ H+ [cytosol] + L-tryptophan [cytosol]

1134. thiomethyl-sulphoxide-acetaminophen-glucuronide diffusion extracellular to periplasm
   thiomethyl-sulphoxide-acetaminophen-glucuronide [extracellular space] ⇌ thiomethyl-sulphoxide-acetaminophen-glucuronide [periplasm]

1135. Glucuronate transport in via proton symport thiomethyl-sulphoxide-acetaminophen-glucuronide, periplasmatic
   H+ [periplasm] + thiomethyl-sulphoxide-acetaminophen-glucuronide [periplasm] → H+ [cytosol] + thiomethyl-sulphoxide-acetaminophen-glucuronide [cytosol]

1136. thiosulfate(2-) diffusion extracellular to periplasm
   thiosulfate(2-) [extracellular space] ⇌ thiosulfate(2-) [periplasm]

1137. thiosulfate transport via ABC system, periplasmatic, EC 3.6.3.25
   ATP [cytosol] + H2O [cytosol] + thiosulfate(2-) [periplasm] → ADP [cytosol] + H+ [cytosol] + phosphate [cytosol] + thiosulfate(2-) [cytosol]

1138. tetradecanoate (n-C14:0) diffusion extracellular to periplasm
   tetradecanoate (n-C14:0) [extracellular space] ⇌ tetradecanoate (n-C14:0) [periplasm]

1139. Tetradecanoate transport via proton symport, periplasmatic
   H+ [periplasm] + tetradecanoate (n-C14:0) [periplasm] → H+ [cytosol] + tetradecanoate (n-C14:0) [cytosol]

1140. L-tyrosine diffusion extracellular to periplasm
   L-tyrosine [extracellular space] ⇌ L-tyrosine [periplasm]

1141. L-tyrosine reversible transport via proton symport, periplasmatic
   H+ [periplasm] + L-tyrosine [periplasm] ⇌ H+ [cytosol] + L-tyrosine [cytosol]

1142. uracil diffusion extracellular to periplasm
   uracil [extracellular space] ⇌ uracil [periplasm]

1143. uracil transport in via proton symport, periplasmatic
   H+ [periplasm] + uracil [periplasm] → H+ [cytosol] + uracil [cytosol]

1144. Uridine diffusion extracellular to periplasm
   Uridine [extracellular space] ⇌ Uridine [periplasm]

1145. Uridine Transport in via Proton Symport Reversible, periplasmatic
   H+ [periplasm] + Uridine [periplasm] ⇌ H+ [cytosol] + Uridine [cytosol]

1146. Uridine Transport in via Sodium Symport, periplasmatic
   Sodium [periplasm] + Uridine [periplasm] → Sodium [cytosol] + Uridine [cytosol]

1147. L-valine diffusion extracellular to periplasm
   L-valine [extracellular space] ⇌ L-valine [periplasm]

1148. L-valine transport via ABC system, periplasmatic
   ATP [cytosol] + H2O [cytosol] + L-valine [periplasm] → ADP [cytosol] + H+ [cytosol] + phosphate [cytosol] + L-valine [cytosol]

1149. L-valine reversible transport via proton symport, periplasmatic
   H+ [periplasm] + L-valine [periplasm] ⇌ H+ [cytosol] + L-valine [cytosol]

1150. Xanthine diffusion extracellular to periplasm
   Xanthine [extracellular space] ⇌ Xanthine [periplasm]

1151. xanthine transport in via proton symport, periplasmatic
   H+ [periplasm] + Xanthine [periplasm] → H+ [cytosol] + Xanthine [cytosol]

1152. aldehydo-D-xylose diffusion extracellular to periplasm
   aldehydo-D-xylose [extracellular space] ⇌ aldehydo-D-xylose [periplasm]

1153. D-xylose transport via ABC system, periplasmatic
   ATP [cytosol] + H2O [cytosol] + aldehydo-D-xylose [periplasm] → ADP [cytosol] + H+ [cytosol] + phosphate [cytosol] + aldehydo-D-xylose [cytosol]

1154. D-Xylose Reversible Transport, periplasmatic
   aldehydo-D-xylose [periplasm] ⇌ aldehydo-D-xylose [cytosol]

1155. Zinc diffusion extracellular to periplasm
   Zinc [extracellular space] ⇌ Zinc [periplasm]

1156. zinc transport via ABC system, periplasmatic, EC 3.6.3.5
   ATP [cytosol] + H2O [cytosol] + Zinc [periplasm] → ADP [cytosol] + H+ [cytosol] + phosphate [cytosol] + Zinc [cytosol]

Subsystem: Transport, periplasmatic